Homologous recombination - Burkholderia pseudomallei MSHR146
KEGG pathway bpsu03440
Organism: Burkholderia pseudomallei MSHR146 (Prokaryotes > Bacteria > Betaproteobacteria > Burkholderia)
Derived from the reference map by orthology, which does not show that the pathway is active here.
Class: Genetic Information Processing > Replication and repair

Genes:
- recJ (BBN_1161): single-stranded-DNA-specific exonuclease RecJ [K07462; EC 3.1.-.-]
- ssb (BBN_2980): single-stranded DNA-binding family protein [K03111]
- recO (BBN_1007): DNA repair protein RecO [K03584]
- recR (BBN_1494): recombination protein RecR [K06187]
- recA (BBN_2796): protein RecA [K03553]
- polA (BBN_5230): DNA polymerase I family protein [K02335; EC 2.7.7.7]
- ruvA (BBN_537): Holliday junction DNA helicase RuvA [K03550]
- ruvB (BBN_536): Holliday junction DNA helicase RuvB [K03551; EC 5.6.2.4]
- ruvC (BBN_538): crossover junction endodeoxyribonuclease RuvC [K01159; EC 3.1.21.10]
- recG (BBN_569): ATP-dependent DNA helicase RecG [K03655; EC 5.6.2.4]
- recB (BBN_2294): exodeoxyribonuclease V, beta subunit [K03582; EC 3.1.11.5]
- recC (BBN_2295): exodeoxyribonuclease V, gamma subunit [K03583; EC 3.1.11.5]
- recD (BBN_2293): exodeoxyribonuclease V, alpha subunit [K03581; EC 3.1.11.5]
- dnaE (BBN_2451): DNA polymerase III, alpha subunit [K02337; EC 2.7.7.7]
- dnaN (BBN_3439): DNA polymerase III, beta subunit [K02338; EC 2.7.7.7]
- dnaX (BBN_1492): DNA polymerase III, subunit gamma and tau [K02343; EC 2.7.7.7]
- holA (BBN_497): DNA polymerase III, delta subunit [K02340; EC 2.7.7.7]
- holB (BBN_1430): DNA polymerase III, delta' subunit [K02341; EC 2.7.7.7]
- BBN_873: exonuclease, DNA polymerase III, epsilon subunit family domain protein [K02342; EC 2.7.7.7]
- dnaQ (BBN_2227): DNA polymerase III, epsilon subunit [K02342; EC 2.7.7.7]
- BBN_2604: DNA polymerase III chi subunit, HolC family protein [K02339; EC 2.7.7.7]
- priA (BBN_32): primosomal protein N' [K04066; EC 5.6.2.4]
- BBN_1454: putative primosomal replication protein n [K02686]
